A KEGG organism pathway
Organism: Enterobacter sp. Crenshaw (Prokaryotes > Bacteria > Enterobacteria > Enterobacter)
Derived from the reference map by orthology, which does not show that the pathway is active here.
Only part of this genome's gene assignments is listed here.

## Reactions
  3-Chloro-2-methyldienelactone => 3-Chloro-2-methylmaleylacetate. 3-Chloro-2-methyldienelactone + H2O <=> 3-Chloro-2-methylmaleylacetate (R09220, EC 3.1.1.45). Catalysed by carboxymethylenebutenolidase: NWV12_21040.
  2-Chloro-5-methyl-cis-dienelactone => 2-Chloro-5-methylmaleylacetate. 2-Chloro-5-methyl-cis-dienelactone + H2O <=> 2-Chloro-5-methylmaleylacetate (R09222, EC 3.1.1.45). Catalysed by carboxymethylenebutenolidase: NWV12_21040.

The pathway described above: Toluene degradation - Enterobacter sp. Crenshaw
KEGG pathway entc00623
Class: Metabolism > Xenobiotics biodegradation and metabolism
